One subsystem of AGORA2 Escherichia coli KTE38, a genome-scale metabolic model of Escherichia coli KTE38, version 2.01: 15 reactions and 26 genes.

- 6-Phospho-D-galactose ⇌ D-Tagatose 6-phosphate in the cytosol. galactose-6-phosphate isomerase (EC 5.3.1.26), encoded by WP_000151734.1 or WG7_RS25220. MetaNetX MNXR55526.
- Galactitol 1-phosphate + NAD+ ⇌ H+ + NADH + D-Tagatose 6-phosphate in the cytosol. Galactitol-1-phosphate dehydrogenase (EC 1.1.1.251), encoded by (WG7_RS08890 or WP_000844196.1) or (WP_000844196.1 or WG7_RS08890). MetaNetX MNXR2713.
- D-Galactonate → 2-Dehydro-3-deoxy-D-galactonate + H2O in the cytosol. galactonate dehydratase (EC 4.2.1.6), encoded by (WG7_RS22600 or WP_071593984.1 or WG7_RS22605) or (WG7_RS22605 or WG7_RS22600 or WP_071593984.1). MetaNetX MNXR2500.
- 2-Dehydro-3-deoxy-D-galactonate + ATP → 2-Dehydro-3-deoxy-D-galactonate 6-phosphate + ADP + H+ in the cytosol. 2-dehydro-3-deoxygalactonokinase (EC 2.7.1.58), encoded by WG7_RS22590 or WG7_RS21855. MetaNetX MNXR33792.
- 2-Dehydro-3-deoxy-D-galactonate 6-phosphate ⇌ Glyceraldehyde 3-phosphate + Pyruvate in the cytosol. 2-dehydro-3-deoxy-6-phosphogalactonate aldolase (EC 4.1.2.21), encoded by (WG7_RS21860 or WG7_RS22595) or WG7_RS01080. MetaNetX MNXR55208.
- D-Tagatose 1,6-biphosphate ⇌ Dihydroxyacetone phosphate + Glyceraldehyde 3-phosphate in the cytosol. Tagatose-bisphosphate aldolase (EC 4.1.2.40), encoded by WG7_RS00675. MetaNetX MNXR51075.
- Galactitol 1-phosphate + NAD+ ⇌ L-Tagatose 6-phosphate + NADH in the cytosol. galactitol-1-phosphate:NAD+ oxidoreductase, encoded by WG7_RS08890 or WP_000844196.1.
- 3-Ketolactose + H2O ⇌ 3-Keto-beta-D-galactose + beta D-glucose in the cytosol. 3-Ketolactose galactohydrolase, encoded by WP_016235911.1 or WG7_RS17085.
- H2O + Lactose → D-Galactose + D-glucose in the cytosol. b-galactosidase (EC 3.2.1.23), encoded by (WG7_RS17085 or WP_016235911.1) or (WG7_RS17085 or WP_016235911.1). MetaNetX MNXR93705.
- ATP + D-Galactose → ADP + D-galactopyranose 1-phosphate + H+ in the cytosol. Galactokinase (EC 2.7.1.6), encoded by WP_000053406.1 or WG7_RS14985. MetaNetX MNXR32659.
- D-galactopyranose 1-phosphate + H+ + UTP ⇌ Diphosphate + UDP-D-galactose(2-) in the cytosol. Galactose-1-Phosphate Uridylyltransferase (EC 2.7.7.10, 2.7.7.64), encoded by WG7_RS14980 or WP_000191512.1. Rhea 14212; KEGG R00502; MetaNetX MNXR100014.
- UDPglucose ⇌ UDP-D-galactose(2-) in the cytosol. UDPglucose 4-Epimerase (EC 5.1.3.2), encoded by WG7_RS14975 or WP_001265443.1. KEGG R00291; MetaNetX MNXR105057.
- D-galactopyranose 1-phosphate + UDPglucose ⇌ D-Glucose 1-phosphate + UDP-D-galactose(2-) in the cytosol. UDPglucose-Hexose-1-Phosphate Uridylyltransferase (EC 2.7.7.12), no gene assigned. KEGG R00955; MetaNetX MNXR105090.
- D-Glucose 1-phosphate + H+ + UTP ⇌ Diphosphate + UDPglucose in the cytosol. UTP-Glucose-1-Phosphate Uridylyltransferase (EC 2.7.7.9), encoded by WG7_RS09110 or WP_000718991.1 or WP_000183060.1 or WG7_RS08415. MetaNetX MNXR69105.
- 1,4-Lactone + H2O ⇌ 4-Hydroxyacid + H+ in the cytosol. 1,4-Lactone hydroxyacylhydrolase, encoded by WP_000635545.1.

Genes: WG7_RS22590, WG7_RS21855, WG7_RS21860, WG7_RS22595, WG7_RS01080, WP_000151734.1, WG7_RS25220, WG7_RS22600, WP_071593984.1, WG7_RS22605, WP_000053406.1, WG7_RS14985, WG7_RS14980, WP_000191512.1, WG7_RS09110, WP_000718991.1, WP_000183060.1, WG7_RS08415, WG7_RS08890, WP_000844196.1, WP_016235911.1, WG7_RS17085, WP_000635545.1, WG7_RS00675, WG7_RS14975, WP_001265443.1

Subsystem: Galactose metabolism